# Peptidoglycan biosynthesis - Escherichia coli ABU 83972
KEGG pathway eab00550
Organism: Escherichia coli ABU 83972 (Prokaryotes > Bacteria > Enterobacteria > Escherichia)
The steps and any description are KEGG's general ones. This genome's genes are matched to them by orthology.
Class: Metabolism > Glycan biosynthesis and metabolism

## Reactions
- UDP-N-acetyl-alpha-D-glucosamine => UDP-N-acetyl-3-(1-carboxyvinyl)-D-glucosamine. Phosphoenolpyruvate + UDP-N-acetyl-alpha-D-glucosamine <=> UDP-N-acetyl-3-(1-carboxyvinyl)-D-glucosamine + Orthophosphate (R00660, EC 2.5.1.7). Catalysed by UDP-N-acetylglucosamine 1-carboxyvinyltransferase: murA (ECABU_c36030).
- UDP-N-acetyl-3-(1-carboxyvinyl)-D-glucosamine => UDP-N-acetylmuramate. UDP-N-acetylmuramate + NAD+ <=> UDP-N-acetyl-3-(1-carboxyvinyl)-D-glucosamine + NADH + H+ (R03191, EC 1.3.1.98). Catalysed by UDP-N-acetylmuramate dehydrogenase: murB (ECABU_c44870).
- UDP-N-acetylmuramate => UDP-N-acetylmuramoyl-L-alanine. ATP + UDP-N-acetylmuramate + L-Alanine <=> ADP + Orthophosphate + UDP-N-acetylmuramoyl-L-alanine (R03193, EC 6.3.2.8). Catalysed by UDP-N-acetylmuramate--alanine ligase: murC (ECABU_c00960).
- UDP-N-acetylmuramoyl-L-alanine => UDP-N-acetylmuramoyl-L-alanyl-D-glutamate. ATP + UDP-N-acetylmuramoyl-L-alanine + D-Glutamate <=> ADP + Orthophosphate + UDP-N-acetylmuramoyl-L-alanyl-D-glutamate (R02783, EC 6.3.2.9). Catalysed by UDP-N-acetylmuramoylalanine--D-glutamate ligase: murD (ECABU_c00930).
- UDP-N-acetylmuramoyl-L-alanyl-gamma-D-glutamyl-L-lysine + D-Alanyl-D-alanine => UDPMurNAc(oyl-L-Ala-D-gamma-Glu-L-Lys-D-Ala-D-Ala). ATP + UDP-N-acetylmuramoyl-L-alanyl-gamma-D-glutamyl-L-lysine + D-Alanyl-D-alanine <=> ADP + Orthophosphate + UDPMurNAc(oyl-L-Ala-D-gamma-Glu-L-Lys-D-Ala-D-Ala) (R04573, EC 6.3.2.10). Catalysed by UDP-N-acetylmuramoyl-tripeptide--D-alanyl-D-alanine ligase: murF (ECABU_c00910).
- UDPMurNAc(oyl-L-Ala-D-gamma-Glu-L-Lys-D-Ala-D-Ala) + di-trans,poly-cis-Undecaprenyl phosphate => MurAc(oyl-L-Ala-D-gamma-Glu-L-Lys-D-Ala-D-Ala)-diphospho-undecaprenol. UDPMurNAc(oyl-L-Ala-D-gamma-Glu-L-Lys-D-Ala-D-Ala) + di-trans,poly-cis-Undecaprenyl phosphate <=> UMP + MurAc(oyl-L-Ala-D-gamma-Glu-L-Lys-D-Ala-D-Ala)-diphospho-undecaprenol (R05629, EC 2.7.8.13). Catalysed by phospho-N-acetylmuramoyl-pentapeptide-transferase: mraY (ECABU_c00920).
- MurAc(oyl-L-Ala-D-gamma-Glu-L-Lys-D-Ala-D-Ala)-diphospho-undecaprenol => Undecaprenyl-diphospho-N-acetylmuramoyl-(N-acetylglucosamine)-L-alanyl-gamma-D-glutamyl-L-lysyl-D-alanyl-D-alanine. MurAc(oyl-L-Ala-D-gamma-Glu-L-Lys-D-Ala-D-Ala)-diphospho-undecaprenol + UDP-N-acetyl-alpha-D-glucosamine <=> Undecaprenyl-diphospho-N-acetylmuramoyl-(N-acetylglucosamine)-L-alanyl-gamma-D-glutamyl-L-lysyl-D-alanyl-D-alanine + UDP (R05662, EC 2.4.1.227). Catalysed by UDP-N-acetylglucosamine--N-acetylmuramyl-(pentapeptide) pyrophosphoryl-undecaprenol N-acetylglucosamine transferase: murG (ECABU_c00950).
- UDP-N-acetylmuramoyl-L-alanyl-D-glutamate => UDP-N-acetylmuramoyl-L-alanyl-gamma-D-glutamyl-meso-2,6-diaminopimelate. ATP + UDP-N-acetylmuramoyl-L-alanyl-D-glutamate + meso-2,6-Diaminoheptanedioate <=> ADP + Orthophosphate + UDP-N-acetylmuramoyl-L-alanyl-gamma-D-glutamyl-meso-2,6-diaminopimelate (R02788, EC 6.3.2.13). Catalysed by UDP-N-acetylmuramoyl-L-alanyl-D-glutamate--2,6-diaminopimelate ligase: murE (ECABU_c00900).
- UDP-N-acetylmuramoyl-L-alanyl-gamma-D-glutamyl-meso-2,6-diaminopimelate + D-Alanyl-D-alanine => UDP-N-acetylmuramoyl-L-alanyl-D-glutamyl-6-carboxy-L-lysyl-D-alanyl-D-alanine. ATP + UDP-N-acetylmuramoyl-L-alanyl-gamma-D-glutamyl-meso-2,6-diaminopimelate + D-Alanyl-D-alanine <=> ADP + Orthophosphate + UDP-N-acetylmuramoyl-L-alanyl-D-glutamyl-6-carboxy-L-lysyl-D-alanyl-D-alanine (R04617, EC 6.3.2.10). Catalysed by UDP-N-acetylmuramoyl-tripeptide--D-alanyl-D-alanine ligase: murF.
- UDP-N-acetylmuramoyl-L-alanyl-D-glutamyl-6-carboxy-L-lysyl-D-alanyl-D-alanine + di-trans,poly-cis-Undecaprenyl phosphate => Undecaprenyl-diphospho-N-acetylmuramoyl-L-alanyl-D-glutamyl-meso-2,6-diaminopimeloyl-D-alanyl-D-alanine. UDP-N-acetylmuramoyl-L-alanyl-D-glutamyl-6-carboxy-L-lysyl-D-alanyl-D-alanine + di-trans,poly-cis-Undecaprenyl phosphate <=> UMP + Undecaprenyl-diphospho-N-acetylmuramoyl-L-alanyl-D-glutamyl-meso-2,6-diaminopimeloyl-D-alanyl-D-alanine (R05630, EC 2.7.8.13). Catalysed by phospho-N-acetylmuramoyl-pentapeptide-transferase: mraY.
- Undecaprenyl-diphospho-N-acetylmuramoyl-L-alanyl-D-glutamyl-meso-2,6-diaminopimeloyl-D-alanyl-D-alanine => Undecaprenyl-diphospho-N-acetylmuramoyl-(N-acetylglucosamine)-L-alanyl-D-glutamyl-meso-2,6-diaminopimeloyl-D-alanyl-D-alanine. Undecaprenyl-diphospho-N-acetylmuramoyl-L-alanyl-D-glutamyl-meso-2,6-diaminopimeloyl-D-alanyl-D-alanine + UDP-N-acetyl-alpha-D-glucosamine <=> Undecaprenyl-diphospho-N-acetylmuramoyl-(N-acetylglucosamine)-L-alanyl-D-glutamyl-meso-2,6-diaminopimeloyl-D-alanyl-D-alanine + UDP (R05032, EC 2.4.1.227). Catalysed by UDP-N-acetylglucosamine--N-acetylmuramyl-(pentapeptide) pyrophosphoryl-undecaprenol N-acetylglucosamine transferase: murG.
- UDP-N-acetyl-3-(1-carboxyvinyl)-D-glucosamine => UDP-N-acetylmuramate. UDP-N-acetylmuramate + NADP+ <=> UDP-N-acetyl-3-(1-carboxyvinyl)-D-glucosamine + NADPH + H+ (R03192, EC 1.3.1.98). Catalysed by UDP-N-acetylmuramate dehydrogenase: murB.
- D-Alanine <=> D-Alanyl-D-alanine. ATP + 2 D-Alanine <=> ADP + Orthophosphate + D-Alanyl-D-alanine (R01150, EC 6.3.2.4). Catalysed by D-alanine-D-alanine ligase: ddlB (ECABU_c00970), ddlA (ECABU_c04590).
- trans,trans-Farnesyl diphosphate => di-trans,poly-cis-Undecaprenyl diphosphate. trans,trans-Farnesyl diphosphate + 8 Isopentenyl diphosphate <=> di-trans,poly-cis-Undecaprenyl diphosphate + 8 Diphosphate (R06447, EC 2.5.1.31). Catalysed by undecaprenyl diphosphate synthase: uppS (ECABU_c01870).
- di-trans,poly-cis-Undecaprenyl diphosphate => di-trans,poly-cis-Undecaprenyl phosphate. di-trans,poly-cis-Undecaprenyl diphosphate + H2O <=> di-trans,poly-cis-Undecaprenyl phosphate + Orthophosphate (R05627, EC 3.6.1.27). Catalysed by undecaprenyl-diphosphatase: bacA (ECABU_c34760); undecaprenyl-diphosphatase: ybjG (ECABU_c08820).

## Other genes on the map
- mtgA (ECABU_c36230): monofunctional biosynthetic peptidoglycan transglycosylase [K03814; EC 2.4.99.28]
- mrcA (ECABU_c38140): penicillin-binding protein 1A [K05366; EC 2.4.99.28, 3.4.16.4]
- mrcB (ECABU_c01630): penicillin-binding protein 1B [K05365; EC 2.4.99.28, 3.4.16.4]
- pbpC (ECABU_c28250): membrane carboxypeptidase/penicillin-binding protein PbpC [K05367; EC 2.4.99.28]
- mrdA (ECABU_c06890): penicillin-binding protein 2 [K05515; EC 3.4.16.4]
- ftsI (ECABU_c00890): peptidoglycan synthetase FtsI precursor [K03587; EC 3.4.16.4]
- dacA (ECABU_c06860): D-alanyl-D-alanine carboxypeptidase [K07258; EC 3.4.16.4]
- dacC (ECABU_c08800): penicillin-binding protein 6 precursor [K07258; EC 3.4.16.4]
- dacD (ECABU_c23400): DD-carboxypeptidase [K07258; EC 3.4.16.4]
- dacB (ECABU_c35940): D-alanyl-D-alanine carboxypeptidase/D-alanyl-D-alanine-endopeptidase [K07259; EC 3.4.16.4, 3.4.21.-]
